A KEGG organism pathway
Organism: Enterobacter sp. JJBC (Prokaryotes > Bacteria > Enterobacteria > Enterobacter)
Projected from a reference pathway through KEGG orthologs, so not all of it need apply to this organism.
Only part of this genome's gene assignments is listed here.

Reaction sequence 1
Step 1: Pyruvate + Thiamin diphosphate => 2-(alpha-Hydroxyethyl)thiamine diphosphate. Pyruvate + Thiamin diphosphate <=> 2-(alpha-Hydroxyethyl)thiamine diphosphate + CO2 (R00014, EC 1.2.4.1). Catalysed by pyruvate dehydrogenase E1 component: aceE (RY075_04385).
Step 2: 2-(alpha-Hydroxyethyl)thiamine diphosphate + Enzyme N6-(lipoyl)lysine <=> [Dihydrolipoyllysine-residue acetyltransferase] S-acetyldihydrolipoyllysine + Thiamin diphosphate (R03270, EC 1.2.4.1). Catalysed by pyruvate dehydrogenase E1 component: aceE.
Step 3: [Dihydrolipoyllysine-residue acetyltransferase] S-acetyldihydrolipoyllysine <=> Acetyl-CoA + Enzyme N6-(dihydrolipoyl)lysine. Acetyl-CoA + Enzyme N6-(dihydrolipoyl)lysine <=> CoA + [Dihydrolipoyllysine-residue acetyltransferase] S-acetyldihydrolipoyllysine (R02569, EC 2.3.1.12). Catalysed by pyruvate dehydrogenase E2 component (dihydrolipoyllysine-residue acetyltransferase): aceF (RY075_04390).
  Alternative to steps 1-3: Pyruvate => Acetyl-CoA. Pyruvate + CoA + NAD+ <=> Acetyl-CoA + CO2 + NADH + H+ (R00209, EC 1.2.1.104). Catalysed by pyruvate dehydrogenase E1 component: aceE; dihydrolipoyl dehydrogenase: lpdA (RY075_04395); pyruvate dehydrogenase E2 component (dihydrolipoyllysine-residue acetyltransferase): aceF. Alternatively: 2 Reduced ferredoxin + Acetyl-CoA + CO2 + 2 H+ <=> 2 Oxidized ferredoxin + Pyruvate + CoA (R01196, EC 1.2.7.1). Catalysed by pyruvate-ferredoxin/flavodoxin oxidoreductase: nifJ (RY075_12205). Alternatively: Pyruvate + CoA + Oxidized flavodoxin <=> Acetyl-CoA + CO2 + Reduced flavodoxin (R10866, EC 1.2.8.1). Catalysed by pyruvate-ferredoxin/flavodoxin oxidoreductase: nifJ.
Step 4: Enzyme N6-(dihydrolipoyl)lysine <=> Enzyme N6-(lipoyl)lysine. Enzyme N6-(dihydrolipoyl)lysine + NAD+ <=> Enzyme N6-(lipoyl)lysine + NADH + H+ (R07618, EC 1.8.1.4). Catalysed by dihydrolipoyl dehydrogenase: lpdA.

Reaction sequence 2
Step 1: Acetyl-CoA <=> Acetyl phosphate. Acetyl-CoA + Orthophosphate <=> CoA + Acetyl phosphate (R00230, EC 2.3.1.8). Catalysed by phosphate acetyltransferase: pta (RY075_15960).
Step 2: Acetyl phosphate <=> Acetate. ATP + Acetate <=> ADP + Acetyl phosphate (R00315, EC 2.7.2.1). Catalysed by acetate kinase: ackA (RY075_15955).

Reaction sequence 3
Step 1: Phosphoenolpyruvate + CO2 => Oxaloacetate. Orthophosphate + Oxaloacetate <=> H2O + Phosphoenolpyruvate + CO2 (R00345, EC 4.1.1.31). Catalysed by phosphoenolpyruvate carboxylase: ppc (RY075_22525).
Step 2: Oxaloacetate <=> (S)-Malate. (S)-Malate + NAD+ <=> Oxaloacetate + NADH + H+ (R00342, EC 1.1.1.37). Catalysed by malate dehydrogenase: mdh (RY075_20775).

Further reactions
  Phosphoenolpyruvate => Pyruvate. ATP + Pyruvate <=> ADP + Phosphoenolpyruvate (R00200, EC 2.7.1.40). Catalysed by pyruvate kinase: pykF (RY075_09780), pyk (RY075_14060).
  Acetyl phosphate => Acetate. Acetyl phosphate + H2O <=> Acetate + Orthophosphate (R00317, EC 3.6.1.7). Catalysed by acylphosphatase: yccX (RY075_08185).
  Acetyl-CoA + Formate <=> Pyruvate. Acetyl-CoA + Formate <=> CoA + Pyruvate (R00212, EC 2.3.1.54). Catalysed by formate C-acetyltransferase: pflB (RY075_07900), pflB (RY075_20230).
  Acetate <=> Acetyl adenylate. ATP + Acetate <=> Diphosphate + Acetyl adenylate (R00316, EC 6.2.1.1). Catalysed by acetyl-CoA synthetase: acs (RY075_01730).
  Acetyl adenylate <=> Acetyl-CoA. Acetyl adenylate + CoA <=> AMP + Acetyl-CoA (R00236, EC 6.2.1.1). Catalysed by acetyl-CoA synthetase: acs.
  Acetyl-CoA => Malonyl-CoA. ATP + Acetyl-CoA + HCO3- <=> ADP + Orthophosphate + Malonyl-CoA (R00742, EC 6.4.1.2). Catalysed by acetyl-CoA carboxylase, biotin carboxylase subunit: accC (RY075_20885); acetyl-CoA carboxylase carboxyl transferase subunit beta: accD (RY075_16080); acetyl-CoA carboxylase biotin carboxyl carrier protein: accB (RY075_20880).
  Acetyl-CoA => alpha-Isopropylmalate. alpha-Isopropylmalate + CoA <=> Acetyl-CoA + 3-Methyl-2-oxobutanoic acid + H2O (R01213, EC 2.3.3.13). Catalysed by 2-isopropylmalate synthase: leuA (RY075_04195), leuA (RY075_17785).
  Pyruvate <=> (R)-Lactate. (R)-Lactate + Quinone <=> Pyruvate + Hydroquinone (R11591, EC 1.1.5.12). Catalysed by D-lactate dehydrogenase (quinone): dld (RY075_15330).
  (R)-Lactate <=> Pyruvate. (R)-Lactate + NAD+ <=> Pyruvate + NADH + H+ (R00704, EC 1.1.1.28). Catalysed by D-lactate dehydrogenase (quinone): dld; D-lactate dehydrogenase: RY075_11025.
  Oxaloacetate <=> Phosphoenolpyruvate. ATP + Oxaloacetate <=> ADP + Phosphoenolpyruvate + CO2 (R00341, EC 4.1.1.49). Catalysed by phosphoenolpyruvate carboxykinase (ATP): pckA (RY075_21500).
  Phosphoenolpyruvate => Pyruvate. Nucleoside triphosphate + Pyruvate <=> NDP + Phosphoenolpyruvate (R02320, EC 2.7.1.40). Catalysed by pyruvate kinase: pykF, pyk.
  (S)-Malate <=> Fumarate. (S)-Malate <=> Fumarate + H2O (R01082, EC 4.2.1.2). Catalysed by fumarate hydratase D: fumD (RY075_09810); fumarate hydratase, class I: fumA (RY075_10245), fumA (RY075_14685); fumarate hydratase, class II: fumC (RY075_10250).
  Fumarate => Succinate. Quinone + Succinate <=> Hydroquinone + Fumarate (R02164, EC 1.3.5.1). Catalysed by succinate dehydrogenase flavoprotein subunit: frdA (RY075_02625); succinate dehydrogenase subunit C: frdC (RY075_02615); succinate dehydrogenase subunit D: frdD (RY075_02610).
  (S)-Lactate => Pyruvate. (S)-Lactate + 2 Ferricytochrome c <=> Pyruvate + 2 Ferrocytochrome c + 2 H+ (R00196, EC 1.1.2.3). Catalysed by L-lactate dehydrogenase (cytochrome): lldD (RY075_22360).
  Acetaldehyde <=> Acetyl-CoA. Acetaldehyde + CoA + NAD+ <=> Acetyl-CoA + NADH + H+ (R00228, EC 1.2.1.10). Catalysed by acetaldehyde dehydrogenase / alcohol dehydrogenase: adhE (RY075_13265).
  Acetaldehyde <=> Acetate. Acetaldehyde + NADP+ + H2O <=> Acetate + NADPH + H+ (R00711, EC 1.2.1.-). Catalysed by aldehyde dehydrogenase: aldB (RY075_22285).
  Ethanol <=> Acetaldehyde. Ethanol + NAD+ <=> Acetaldehyde + NADH + H+ (R00754, EC 1.1.1.1). Catalysed by acetaldehyde dehydrogenase / alcohol dehydrogenase: adhE.
  (R)-Lactaldehyde <=> Methylglyoxal. (R)-Lactaldehyde + NAD+ <=> Methylglyoxal + NADH + H+ (R02527, EC 1.1.1.79). Catalysed by glyoxylate/hydroxypyruvate reductase: ghrA (RY075_08390).
  Methylglyoxal => Pyruvate. Methylglyoxal + NAD+ + H2O <=> Pyruvate + NADH + H+ (R00203, EC 1.2.1.22). Catalysed by lactaldehyde dehydrogenase / glycolaldehyde dehydrogenase: aldA (RY075_11265).
  (S)-Lactaldehyde => (S)-Lactate. (S)-Lactaldehyde + NAD+ + H2O <=> (S)-Lactate + NADH + H+ (R01446, EC 1.2.1.22). Catalysed by lactaldehyde dehydrogenase / glycolaldehyde dehydrogenase: aldA.
  (R)-S-Lactoylglutathione <=> Methylglyoxal. (R)-S-Lactoylglutathione <=> Glutathione + Methylglyoxal (R02530, EC 4.4.1.5). Catalysed by lactoylglutathione lyase: gloA (RY075_10060).

Other genes on the map
  ghrB (RY075_01170): glyoxylate/hydroxypyruvate/2-ketogluconate reductase [K00090; EC 1.1.1.79, 1.1.1.81, 1.1.1.215]

Name of this pathway: Pyruvate metabolism - Enterobacter sp. JJBC
KEGG pathway entj00620
Class: Metabolism > Carbohydrate metabolism

Modules complete in this genome
  Phosphate acetyltransferase-acetate kinase pathway, acetyl-CoA => acetate (M00579)
  CAM (Crassulacean acid metabolism), dark (M00168)
  Pyruvate oxidation, pyruvate => acetyl-CoA (M00307)
